Lactobacillus plantarum strain TIFN101 (Tjmoutinho/Lactobacillus), a genome-scale metabolic model of Lactiplantibacillus plantarum: subsystems with one or two reactions
The model file names no subsystems; reactions are grouped by the subsystem or pathway that their identifiers have in BiGG, VMH, KEGG or MetaCyc, so a group may be only a fragment of its pathway.

- H2O + Isochorismate => Pyruvate + 2,3-Dihydroxy-2,3-dihydrobenzoate in the cytosol. Isochorismate pyruvate-hydrolase (EC 3.3.2.1), encoded by 1590_._147_._peg_._912.
Subsystem: Biosynthesis of siderophore group nonribosomal peptides

- H2O + NAD + trans-2-Methyl-5-isopropylhexa-2,5-dienal <=> NADH + 2 H+ + trans-2-Methyl-5-isopropylhexa-2,5-dienoic acid in the cytosol. trans-2-Methyl-5-isopropylhexa-2,5-dienal dehydrogenase (EC 1.2.1.-), encoded by 1590_._147_._peg_._1973.
- H2O + NAD + cis-2-Methyl-5-isopropylhexa-2,5-dienal <=> NADH + 2 H+ + cis-2-Methyl-5-isopropylhexa-2,5-dienoic acid in the cytosol. cis-2-Methyl-5-isopropylhexa-2,5-dienal dehydrogenase (EC 1.2.1.-), encoded by 1590_._147_._peg_._1973.
Subsystem: Limonene and pinene degradation

- S-Ribosylhomocysteine => Homocysteine + 4-5-dihydroxy-2-3-pentanedione in the cytosol. S-ribosylhomocysteine lyase (EC 4.4.1.21), encoded by 1590_._147_._peg_._1388.
Subsystem: S-adenosyl-L-methionine cycle I

- H2O + H+ + Guanosine <=> NH3 + Xanthosine in the cytosol. Guanosine aminohydrolase (EC 3.5.4.15), encoded by 1590_._147_._peg_._1988.
Subsystem: superpathway of purines degradation in plants

- Putrescine + Spermidine <=> 1,3-Propanediamine + Homospermidine in the cytosol. Spermidine:putrescine 4-aminobutyltransferase (propane-1,3-diamine-forming) (EC 2.5.1.44, 2.5.1.45), encoded by 1590_._147_._peg_._1805.
Subsystem: homospermidine biosynthesis

- H2O + PPi => 2 Phosphate + H+ in the cytosol. diphosphate phosphohydrolase (EC 3.6.1.1), encoded by 1590_._147_._peg_._506.
Subsystem: (aminomethyl)phosphonate degradation

- 2 Putrescine <=> NH3 + Homospermidine in the cytosol. Putrescine:putrescine 4-aminobutyltransferase (ammonia-forming) (EC 2.5.1.44), encoded by 1590_._147_._peg_._1805.
Subsystem: Tropane, piperidine and pyridine alkaloid biosynthesis

- H2O + Inositol 1-phosphate => Phosphate + L-Inositol in the cytosol. 1D-myo-Inositol 1-phosphate phosphohydrolase (EC 3.1.3.25), encoded by 1590_._147_._peg_._571.
- H2O + Inositol 4-phosphate => Phosphate + L-Inositol in the cytosol. 1D-myo-Inositol 4-phosphate phosphohydrolase (EC 3.1.3.25), encoded by 1590_._147_._peg_._571.
Subsystem: Inositol phosphate metabolism

- H2O + NAD + beta-Alanopine <=> NADH + Pyruvate + H+ + beta-Alanine in the cytosol. N-(D-1-carboxyethyl)-beta-alanine:NAD+ oxidoreductase (beta-alanine-forming) (EC 1.5.1.26), encoded by 1590_._147_._peg_._532.
Subsystem: pyruvate fermentation to opines

- H2O + 2 H+ + Citrulline <=> CO2 + NH3 + Ornithine in the cytosol. L-Citrulline N5-carbamoyldihydrolase (EC 3.5.1.20), encoded by 1590_._147_._peg_._1243 or 1590_._147_._peg_._1972 or 1590_._147_._peg_._2224 or 1590_._147_._peg_._2372 or 1590_._147_._peg_._623.
Subsystem: L-proline biosynthesis II (from arginine)

- UDP-N-acetyl-D-mannosamine + Undecaprenyl diphospho N-acetyl-glucosamine <=> UDP + N-Acetyl-beta-D-mannosaminyl-1,4-N-acetyl-D- glucosaminyldiphosphoundecaprenol in the cytosol. UDP-N-acetyl-D-mannosamine:N-acetyl-beta-D-glucosaminyldiphosphoundecaprenol beta-1,4-N-acetylmannosaminyltransferase (EC 2.4.1.187), encoded by 1590_._147_._peg_._1156.
Subsystem: poly(ribitol phosphate) wall teichoic acid biosynthesis I (B. subtilis)

- 2 Sucrose <=> D-Glucose + 1F-beta-D-Fructosylsucrose in the cytosol. sucrose:sucrose 1'-beta-D-fructosyltransferase (EC 2.4.1.99), encoded by 1590_._147_._peg_._1157 or 1590_._147_._peg_._1914.
Subsystem: fructan biosynthesis

- Glycerol [cytosol] <=> Glycerol [extracellular]. glycerol transport in/out via diffusion reversible, encoded by 1590_._147_._peg_._1104 or 1590_._147_._peg_._2484 or 1590_._147_._peg_._257 or 1590_._147_._peg_._2883 or 1590_._147_._peg_._310.
Subsystem: glycerol degradation I

- ATP + Dephospho-CoA <=> Adenine + 2'-(5''-triphosphoribosyl)-3'-dephospho-CoA in the cytosol. ATP:3'-dephospho-CoA 5-triphosphoribosyltransferase (EC 2.4.2.52, 2.7.8.25), encoded by 1590_._147_._peg_._1670.
Subsystem: citrate lyase activation

- L-Arginine + Glyceraldehyde3-phosphate <=> Phosphate + H+ + L-N2-(2-Carboxyethyl)arginine in the cytosol. rxn03762 (EC 2.5.1.66), encoded by 1590_._147_._peg_._1461 or 1590_._147_._peg_._398.
Subsystem: Clavulanic acid biosynthesis

- H2O + Acetyl-CoA + Acetoacetyl-CoA => CoA + H+ + HMG-CoA in the cytosol. acetyl-CoA:acetoacetyl-CoA C-acetyltransferase (thioester-hydrolysing, carboxymethyl-forming) (EC 2.3.3.10, 4.1.3.5), encoded by 1590_._147_._peg_._3028.
Subsystem: Synthesis and degradation of ketone bodies

- 2 GSH + 15(S)-HPETE <=> H2O + Oxidized glutathione + 15(S)-HETE in the cytosol. Glutathione: 15-HPETE oxidoreductase (EC 1.11.1.9), encoded by 1590_._147_._peg_._802.
- 2 GSH + 5(S)-HPETE <=> H2O + Oxidized glutathione + 5-HETE in the cytosol. Glutathione: 5-HPETE oxidoreductase (EC 1.11.1.9), encoded by 1590_._147_._peg_._802.
Subsystem: Arachidonic acid metabolism

- CMP + 2 H+ + Plasmenylethanolamine <=> CDPethanolamine + 1-Alkenyl-2-acylglycerol in the cytosol. rxn07261 (EC 2.7.8.1), encoded by 1590_._147_._peg_._611.
- CDPethanolamine + 1-Alkyl-2-acylglycerol <=> CMP + 2 H+ + 1-Alkyl-2-acylglycerophosphoethanolamine in the cytosol. CDPethanolamine:1-alkyl-2-acylglycerol ethanolaminephosphotransferase (EC 2.7.8.1), encoded by 1590_._147_._peg_._611.
Subsystem: Ether lipid metabolism

- ATP + Lipoate <=> PPi + Lipoyl-AMP in the cytosol. ATP:lipoate adenylyltransferase (EC 2.7.7.63), encoded by 1590_._147_._peg_._1812 or 1590_._147_._peg_._1880.
Subsystem: Lipoic acid metabolism

- UDP-galactose + Undecaprenylphosphate <=> UMP + alpha-D-Galactosyl-diphosphoundecaprenol in the cytosol. UDP galactose:undecaprenyl-phosphate galactose phosphotransferase (EC 2.7.8.6), encoded by 1590_._147_._peg_._2755 or 1590_._147_._peg_._495.
Subsystem: succinoglycan biosynthesis

- H2O + NAD + 1-Hydroxy-2-naphthaldehyde <=> NADH + 2 H+ + 1-Hydroxy-2-naphthoate in the cytosol. rxn03921 (EC 1.2.1.-), encoded by 1590_._147_._peg_._1973.
- H2O + NAD + o-Formylbenzoic acid <=> NADH + 2 H+ + Phthalate in the cytosol. 2-formylbenzoate:NAD+ oxidoreductase (EC 1.2.1.78), encoded by 1590_._147_._peg_._1973.
Subsystem: Polycyclic aromatic hydrocarbon degradation

- NAD + trans-3-Chloro-2-propene-1-ol <=> NADH + H+ + 3-Chloroallyl aldehyde in the cytosol. trans-3-Chloro-2-propene-1-ol:NAD+ oxidoreductase (EC 1.1.1.1), encoded by 1590_._147_._peg_._2014 or 1590_._147_._peg_._2706 or 1590_._147_._peg_._2780 or 1590_._147_._peg_._846 or 1590_._147_._peg_._917.
- NAD + cis-3-Chloro-2-propene-1-ol <=> NADH + H+ + cis-3-Chloroallyl aldehyde in the cytosol. cis-3-Chloro-2-propene-1-ol:NAD+ oxidoreductase (EC 1.1.1.1), encoded by 1590_._147_._peg_._2014 or 1590_._147_._peg_._2706 or 1590_._147_._peg_._2780 or 1590_._147_._peg_._846 or 1590_._147_._peg_._917.
Subsystem: Chloroalkane and chloroalkene degradation

- S-Adenosyl-L-methionine + Apigenin <=> S-Adenosyl-homocysteine + H+ + Acacetin in the cytosol. S-Adenosyl-L-methionine:5,7,4'-trihydroxyflavone 4'-O-methyltransferase (EC 2.1.1.75), encoded by 1590_._147_._peg_._2711 or 1590_._147_._peg_._944.
Subsystem: Flavone and flavonol biosynthesis

- ACTN <=> (S)-Acetoin in the cytosol. (R)-Acetoin racemase (EC 5.1.2.4), encoded by 1590_._147_._peg_._879.
Subsystem: Butanoate metabolism

- Isopentenyldiphosphate + Farnesyldiphosphate => PPi + H+ + trans,trans,cis-Geranylgeranyl diphosphate in the cytosol. Farnesyl diphosphate:Isopentenyl diphosphate farnesyl cistransferase (EC 2.5.1.-), encoded by 1590_._147_._peg_._3042.
Subsystem: rubber biosynthesis

- H2O + NADP + Nitrite <=> NADPH + H+ + Nitrate in the cytosol. nitrite:NADP+ oxidoreductase (EC 1.7.1.2, 1.7.1.3), encoded by 1590_._147_._peg_._2698.
Subsystem: Nitrogen metabolism

- DMAPP + Leachianone G <=> PPi + H+ + Sophoraflavanone G in the cytosol. dimethylallyl-diphosphate:leachianone-G 2''-dimethylallyltransferase (EC 2.5.1.71), encoded by 1590_._147_._peg_._108.
Subsystem: sophoraflavanone G biosynthesis

- NAD + Galactitol 1-phosphate <=> NADH + L-Tagatose 6-phosphate in the cytosol. galactitol-1-phosphate:NAD+ oxidoreductase (EC 1.1.1.251), encoded by 1590_._147_._peg_._2381.
Subsystem: galactitol degradation

- Phosphoenolpyruvate + Glycerone <=> Pyruvate + Glycerone-phosphate in the cytosol. Phosphoenolpyruvate:glycerone phosphotransferase (EC 2.7.1.121), encoded by 1590_._147_._peg_._309 or 1590_._147_._peg_._309 or 1590_._147_._peg_._308 or (1590_._147_._peg_._306 or 1590_._147_._peg_._307).
Subsystem: glycerol degradation V

- NAD + 1-Alcohol <=> NADH + H+ + RCHO in the cytosol. primary_alcohol:NAD+ oxidoreductase (EC 1.1.1.1, 1.1.1.71), encoded by 1590_._147_._peg_._2014 or 1590_._147_._peg_._2706 or 1590_._147_._peg_._2780 or 1590_._147_._peg_._846 or 1590_._147_._peg_._917.
- 2 Acetyl-CoA => CoA + Acetoacetyl-CoA in the cytosol. Acetyl-CoA:acetyl-CoA C-acetyltransferase (EC 2.3.1.9), no gene assigned.
Subsystem: Fatty Acid Degradation

- NAD + 6-Phospho-D-gluconate <=> NADH + CO2 + D-Ribulose5-phosphate in the cytosol. rxn11040 (EC 1.1.1.343, 1.1.1.44), encoded by 1590_._147_._peg_._2645 or 1590_._147_._peg_._75.
Subsystem: heterolactic fermentation

- ADP [cytosol] + Phosphate [cytosol] + 4 H+ [extracellular] <=> H2O [cytosol] + ATP [cytosol] + 3 H+ [cytosol]. F(1)-ATPase (EC 3.6.3.14, 7.1.2.2), encoded by 1590_._147_._peg_._399 and 1590_._147_._peg_._400 and 1590_._147_._peg_._401 and 1590_._147_._peg_._402.
Subsystem: ATP biosynthesis

- L-Alanine <=> D-Alanine in the cytosol. alanine racemase (EC 5.1.1.1), encoded by 1590_._147_._peg_._1183 or (1590_._147_._peg_._59 or 1590_._147_._peg_._60).
- ATP + 2 D-Alanine => ADP + Phosphate + H+ + Ala-Ala in the cytosol. D-AlanineD-Alanine ligase (ADP-forming) (EC 6.3.2.4), no gene assigned.
Subsystem: D-Alanine metabolism

- CTP + KDO => PPi + H+ + CMP-KDO in the cytosol. CTP:3-deoxy-D-manno-octulosonate cytidylyltransferase (EC 2.7.7.38), encoded by 1590_._147_._peg_._3043.
Subsystem: Lipopolysaccharide biosynthesis

- D-Lactate + Ubiquinone-8 => Pyruvate + Ubiquinol-8 in the cytosol. D-lactate dehydrogenase (EC 1.1.-.-, 1.1.2.4, 1.1.5.-), encoded by 1590_._147_._peg_._2522 or 1590_._147_._peg_._3036.
Subsystem: superpathway of methylglyoxal degradation

- NADH + H+ + Ubiquinone-8 => NAD + Ubiquinol-8 in the cytosol. dihydronicotinamide adenine dinucleotide-coenzyme Q reductase (EC 1.6.5.2, 1.6.5.3, 1.6.5.9), encoded by 1590_._147_._peg_._2090.
Subsystem: aerobic respiration I (cytochrome c)

- H2O + 2'-Hydroxybiphenyl-2-sulfinate <=> Sulfite + 2-Biphenylol in the cytosol. 2'-hydroxybiphenyl-2-sulfinate sulfohydrolase (EC 3.13.1.3), encoded by 1590_._147_._peg_._2053 or 1590_._147_._peg_._2056 or 1590_._147_._peg_._313.
Subsystem: dibenzothiophene desulfurization

- H2O + 3-Ketolactose <=> beta-D-Glucose + 3-Keto-beta-D-galactose in the cytosol. 3-Ketolactose galactohydrolase (EC 3.2.1.23), encoded by 1590_._147_._peg_._3119 or 1590_._147_._peg_._3120 or 1590_._147_._peg_._3121 or 1590_._147_._peg_._3122.
Subsystem: lactose degradation II

- Violaxanthin <=> Neoxanthin in the cytosol. violaxanthin-neoxanthin isomerase (epoxide-opening) (EC 5.3.99.9), encoded by 1590_._147_._peg_._2715 or 1590_._147_._peg_._2993.
- 9'-cis-Neoxanthin <=> 9-cis-Violaxanthin in the cytosol. violaxanthin-neoxanthin isomerase (epoxide-opening) (EC 5.3.99.9), encoded by 1590_._147_._peg_._2715 or 1590_._147_._peg_._2993.
Subsystem: Carotenoid biosynthesis

- (Z)-Phenylacetaldehyde oxime <=> H2O + Benzyl cyanide in the cytosol. (Z)-phenylacetaldehyde-oxime hydro-lyase (EC 4.99.1.7), encoded by 1590_._147_._peg_._1183.
Subsystem: Cyanoamino acid metabolism

- Isopentenyldiphosphate + Geranylgeranyl diphosphate => PPi + H+ + pendp in the cytosol. geranylgeranyl-diphosphate:isopentenyl-diphosphate transtransferase (EC 2.5.1.81), encoded by (1590_._147_._peg_._144 or 1590_._147_._peg_._2584) or 1590_._147_._peg_._143.
Subsystem: ophiobolin F biosynthesis

- NADH + H+ + Chloral hydrate <=> H2O + NAD + Trichloroethanol in the cytosol. Trichloroethanol:NAD+ oxidoreductase (EC 1.1.1.1), encoded by 1590_._147_._peg_._2014 or 1590_._147_._peg_._2706 or 1590_._147_._peg_._2780 or 1590_._147_._peg_._846 or 1590_._147_._peg_._917.
Subsystem: Metabolism of xenobiotics by cytochrome P450

- Phosphate + H+ + GDP-L-galactose <=> GDP + L-Galactose 1-phosphate in the cytosol. rxn07493 (EC 2.7.7.-, 2.7.7.69), encoded by 1590_._147_._peg_._536.
Subsystem: Ascorbate and aldarate metabolism

- CMP-N-acetylneuraminate + GM3 <=> CMP + H+ + GD3 in the cytosol. CMP-N-acetylneuraminate:alpha-N-acetylneuraminyl-2,3-beta-D-galactoside alpha-2,8-N-acetylneuraminyltransferase (EC 2.4.99.8), encoded by 1590_._147_._peg_._861.
- H2O + GM1 <=> Galactose + GM2 in the cytosol. D-Galactosyl-N-acetyl-D-galactosaminyl-(N-acetylneuraminyl)-D- galactosyl-D-glucosylceramide galactohydrolase (EC 3.2.1.23), encoded by 1590_._147_._peg_._3119 or 1590_._147_._peg_._3120 or 1590_._147_._peg_._3121 or 1590_._147_._peg_._3122.
Subsystem: Glycosphingolipid biosynthesis - ganglio series

- H+ + 4-Carboxymuconolactone => CO2 + 3-oxoadipate-enol-lactone in the cytosol. 4-Carboxymuconolactone carboxy-lyase (EC 4.1.1.44), encoded by 1590_._147_._peg_._2413.
- H2O + NADP + CO2 + Quinol => NADPH + O2 + 2 H+ + 4-Hydroxybenzoate in the cytosol. 4-hydroxybenzoate,NADPH:oxygen oxidoreductase (1-hydroxylating, decarboxylating) (EC 1.14.13.64), no gene assigned.
Subsystem: Benzoate degradation

- Homocysteine + S-Methyl-L-methionine <=> 2 L-Methionine + H+ in the cytosol. S-methylmethionine homocysteine transmethylase (EC 2.1.1.10), encoded by 1590_._147_._peg_._2343.
Subsystem: L-methionine salvage from L-homocysteine

- ATP + DMAPP <=> PPi + H+ + Isopentenyl-ATP in the cytosol. 2-Isopentenyl-diphosphate:ATP delta2-isopentenyltransferase (EC 2.5.1.-, 2.5.1.112), encoded by 1590_._147_._peg_._1957.
- ADP + DMAPP <=> PPi + H+ + Isopentenyl-ADP in the cytosol. 2-Isopentenyl-diphosphate:ADP delta2-isopentenyltransferase (EC 2.5.1.-, 2.5.1.112), encoded by 1590_._147_._peg_._1957.
Subsystem: Zeatin biosynthesis

- NADPH + H+ + N2-Acetyl-L-aminoadipyl-delta-phosphate => NADP + Phosphate + N2-Acetyl-L-aminoadipate semialdehyde in the cytosol. rxn04658 (EC 1.2.1.-), encoded by 1590_._147_._peg_._1973.
Subsystem: L-lysine biosynthesis V

- Farnesyldiphosphate <=> PPi + H+ + alpha-Farnesene in the cytosol. (2E,6E)-farnesyl-diphosphate lyase [(3E,6E)-alpha-farnesene-forming] (EC 4.2.3.46), encoded by 1590_._147_._peg_._3056.
Subsystem: Sesquiterpenoid and triterpenoid biosynthesis

- NAD + CoA + 2-Oxoglutarate <=> NADH + CO2 + Succinyl-CoA in the cytosol. 2-Oxoglutarate dehydrogenase complex (EC 1.2.1.M9, 1.2.4.2, 1.8.1.4), encoded by 1590_._147_._peg_._2835.
Subsystem: superpathway of cytosolic glycolysis (plants), pyruvate dehydrogenase and TCA cycle

- PRPP + 5-FU <=> PPi + 5-Fluorouridine monophosphate in the cytosol. 5-fluorouridine monophosphate:diphosphate phospho-alpha-D-ribosyl-transferase (EC 2.4.2.10), encoded by 1590_._147_._peg_._1871.
- H2O + H+ + 5'-Deoxy-5-fluorocytidine <=> NH3 + Doxifluridine in the cytosol. 5'-deoxy-5-fluorocytidine aminohydrolase (EC 3.5.4.5), encoded by 1590_._147_._peg_._858.
Subsystem: Drug metabolism - other enzymes

- H2O + Acrylamide => NH3 + Acrylate in the cytosol. AMID5 (EC 3.5.1.4), encoded by 1590_._147_._peg_._1570.
Subsystem: Styrene degradation

- CO2 + 2-Oxobutyrate <=> H+ + Methyloxaloacetate in the cytosol. methyloxaloacetate carboxy-lyase (2-oxobutanoate-forming) (EC 4.1.1.3), encoded by 1590_._147_._peg_._1303.
Subsystem: C5-Branched dibasic acid metabolism

- O2 + 2 p-hydroxyphenylpyruvate <=> 2 CO2 + 2 4-Hydroxyphenylacetate in the cytosol. 4-Hydroxyphenylpyruvate:oxygen oxidoreductase (decarboxylating) (EC 1.2.3.13), encoded by 1590_._147_._peg_._1800 or 1590_._147_._peg_._2502 or 1590_._147_._peg_._2504 or 1590_._147_._peg_._2689 or 1590_._147_._peg_._2691 or 1590_._147_._peg_._2850.
- NAD + 3,4-Dihydroxyphenylethyleneglycol <=> NADH + H+ + 3,4-Dihydroxymandelaldehyde in the cytosol. 3,4-Dihydroxyphenylethyleneglycol:NAD+ oxidoreductase (EC 1.1.1.1), encoded by 1590_._147_._peg_._2014 or 1590_._147_._peg_._2706 or 1590_._147_._peg_._2780 or 1590_._147_._peg_._846 or 1590_._147_._peg_._917.
Subsystem: Tyrosine metabolism

- ATP + Sedoheptulose7-phosphate <=> ADP + H+ + Sedoheptulose 1,7-bisphosphate in the cytosol. ATP:Sedoheptulose 7-phosphate 1-phosphotransferase (EC 2.7.1.11), encoded by 1590_._147_._peg_._1010 or (1590_._147_._peg_._183 or 1590_._147_._peg_._2922).
Subsystem: sedoheptulose bisphosphate bypass

- NADP + D-glucose-6-phosphate <=> NADPH + H+ + 6-phospho-D-glucono-1-5-lactone in the cytosol. D-glucose-6-phosphate:NADP+ 1-oxidoreductase (EC 1.1.1.363, 1.1.1.49), encoded by 1590_._147_._peg_._1838.
Subsystem: pentose phosphate pathway (oxidative branch) I

- D-Arabinonate <=> H2O + 2-Dehydro-3-deoxy-D-xylonate in the cytosol. D-Arabinonate hydro-lyase (EC 4.2.1.5), encoded by 1590_._147_._peg_._285.
Subsystem: superpathway of pentose and pentitol degradation

- NADP + 2 PPi + H+ + Supraene => NADPH + 2 Farnesyldiphosphate in the cytosol. Squalene synthase (EC 2.5.1.21), no gene assigned.
Subsystem: superpathway of ergosterol biosynthesis I

- NAD + CoA + 3MOP => NADH + CO2 + 2-Methylbutyryl-CoA in the cytosol. (S)-3-methyl-2-oxopentanoate:NAD+ 2-oxidoreductase (CoA-methylbutanoylating) (EC 1.2.1.-, 1.2.1.25), no gene assigned.
Subsystem: L-isoleucine degradation I

- NAD + CoA + 4MOP => NADH + CO2 + Isovaleryl-CoA in the cytosol. 4-methyl-2-oxopentanoate:NAD+ oxidoreductase (CoA-mehtylpropanoylating) (EC 1.2.1.25), no gene assigned.
Subsystem: L-leucine degradation I

- UDP-N-acetylglucosamine + Undecaprenylphosphate => UMP + Undecaprenyl diphospho N-acetyl-glucosamine in the cytosol. UDP-N-acetyl-D-glucosamine:undecaprenyl-phosphate N-acetyl-D-glucosamine phosphotransferase (EC 2.7.8.33), no gene assigned.
Subsystem: enterobacterial common antigen biosynthesis